One subsystem of AGORA2 Staphylococcus aureus subsp aureus CIG149, a genome-scale metabolic model of Staphylococcus aureus subsp aureus CIG149, version 2.01: 160 reactions and 22 genes.

1. 14-methyl-hexa-decanoyl-ACP[acyl-carrier-protein] transferase, EC 2.3.1.180
   14-methyl-hexa-decanoyl-ACP + CoA <=> acyl carrier protein + fa12coa,Anteiso-C17:0 CoA Anteisoheptadecanoyl-CoA  (cytosol)
   Genes: DH47_RS13160

2. 2-methylbutanoyl-CoA[acyl-carrier-protein] transferase, EC 2.3.1.180
   2-methylbutanoyl-CoA(4-) + acyl carrier protein <=> 2-methylbutanoyl-ACP,2-methylbutyryl-ACP + CoA  (cytosol)
   Genes: DH47_RS13160

3. 12-methyl-tetra-decanoyl-ACP[acyl-carrier-protein] transferase, EC 2.3.1.180
   12-methyl-tetra-decanoyl-ACP + CoA <=> acyl carrier protein + fa4coa,Anteiso-C15:0 CoA Anteisopentadecanoyl-CoA  (cytosol)
   Genes: DH47_RS13160

4. 2-methylpropionyl-CoA[acyl-carrier-protein] transferase, EC 2.3.1.180
   acyl carrier protein + isobutyryl-CoA(4-) <=> 2-methylpropionyl-ACP,isobutyryl-ACP + CoA  (cytosol)
   Genes: DH47_RS13160

5. 14-methyl-pentadecanoyl-ACP[acyl-carrier-protein] transferase, EC 2.3.1.180
   14-methyl-pentadecanoyl-ACP + CoA <=> acyl carrier protein + fa6coa,Iso-C16:0 CoA Isohexadecanoyl-CoA  (cytosol)
   Genes: DH47_RS13160

6. 15-methyl-hexa-decanoyl-ACP[acyl-carrier-protein] transferase, EC 2.3.1.180
   15-methyl-hexa-decanoyl-ACP + CoA <=> acyl carrier protein + fa11coa, Iso-C17:0 CoA Isoheptadecanoyl-CoA  (cytosol)
   Genes: DH47_RS13160

7. 13-methyl-tetra-decanoyl-ACP[acyl-carrier-protein] transferase, EC 2.3.1.180
   13-methyl-tetra-decanoyl-ACP + CoA <=> acyl carrier protein + fa3coa,Iso-C15:0 CoA Isopentadecanoyl-CoA  (cytosol)
   Genes: DH47_RS13160

8. 12-methyl-tridecanoyl-ACP[acyl-carrier-protein] transferase, EC 2.3.1.180
   12-methyl-tridecanoyl-ACP + CoA <=> acyl carrier protein + fa1coa,Iso-C14:0 CoA Isotetradecanoyl-CoA  (cytosol)
   Genes: DH47_RS13160

9. 3-methylbutanoyl-CoA[acyl-carrier-protein] transferase, EC 2.3.1.180
   acyl carrier protein + Isovaleryl-CoA <=> 3-methylbutanoyl-ACP,isovaleryl-ACP + CoA  (cytosol)
   Genes: DH47_RS13160

10. hexadecanoyl-ACP[acyl-carrier-protein] transferase, EC 2.3.1.180
   CoA + Palmitoyl-ACP (n-C16:0ACP) <=> acyl carrier protein + Palmitoyl-CoA (n-C16:0CoA)  (cytosol)
   Genes: DH47_RS13160

11. stearyl-ACP[acyl-carrier-protein] transferase, EC 2.3.1.180
   CoA + Octadecanoyl-ACP (n-C18:0ACP) <=> acyl carrier protein + Stearoyl-CoA (n-C18:0CoA)  (cytosol)
   Genes: DH47_RS13160

12. tetradecanoyl-ACP[acyl-carrier-protein] transferase, EC 2.3.1.180
   CoA + Myristoyl-ACP (n-C14:0ACP) <=> acyl carrier protein + Tetradecanoyl-CoA (n-C14:0CoA)  (cytosol)
   Genes: DH47_RS13160

13. myristoyl-1-acylglycerol-3-phosphate O-acyltransferase, EC 2.3.1.51
   1-tetradecanoyl-sn-glycerol 3-phosphate + Tetradecanoyl-CoA (n-C14:0CoA) => CoA + 1,2-ditetradecanoyl-sn-glycerol 3-phosphate  (cytosol)
   Genes: DH47_RS16160

14. CDP-diacylglycerol synthetase (n-C14:0), EC 2.7.7.41
   CTP + H+ + 1,2-ditetradecanoyl-sn-glycerol 3-phosphate => CDP-1,2-ditetradecanoylglycerol + Diphosphate  (cytosol)
   Genes: DH47_RS13315

15. Phosphatidylglycerol synthase (n-C14:0), EC 2.7.8.5
   CDP-1,2-ditetradecanoylglycerol + Glycerol 3-phosphate => CMP + H+ + Phosphatidylglycerophosphate (ditetradecanoyl, n-C14:0)  (cytosol)
   Genes: DH47_RS13425

16. stearoyl-1-acylglycerol-3-phosphate O-acyltransferase, EC 2.3.1.51
   1-octadecanoyl-sn-glycerol 3-phosphate + Stearoyl-CoA (n-C18:0CoA) => CoA + 1,2-dioctadecanoyl-sn-glycerol 3-phosphate  (cytosol)
   Genes: DH47_RS16160

17. CDP-diacylglycerol synthetase (n-C18:0), EC 2.7.7.41
   CTP + H+ + 1,2-dioctadecanoyl-sn-glycerol 3-phosphate => CDP-1,2-dioctadecanoylglycerol + Diphosphate  (cytosol)
   Genes: DH47_RS13315

18. Phosphatidylglycerol synthase (n-C18:0), EC 2.7.8.5
   CDP-1,2-dioctadecanoylglycerol + Glycerol 3-phosphate => CMP + H+ + Phosphatidylglycerophosphate (dioctadecanoyl, n-C18:0)  (cytosol)
   Genes: DH47_RS13425

19. phosphatidylglycerol phosphate phosphatase (n-C18:0), EC 3.1.3.27
   H2O + Phosphatidylglycerophosphate (dioctadecanoyl, n-C18:0) => Phosphatidylglycerol (dioctadecanoyl, n-C18:0) + phosphate  (cytosol)

20. stearoyl-cardiolipin synthase, EC 2.7.8.-
   2 Phosphatidylglycerol (dioctadecanoyl, n-C18:0) <=> cardiolipin (tetraoctadecanoyl, n-C18:0) + Glycerol  (cytosol)
   Genes: DH47_RS13740 or DH47_RS17855

21. myristoyl-cardiolipin synthase, EC 2.7.8.-
   2 Phosphatidylglycerol (ditetradecanoyl, n-C14:0) <=> cardiolipin (tetratetradecanoyl, n-C14:0) + Glycerol  (cytosol)
   Genes: DH47_RS13740 or DH47_RS17855

22. palmitoyl-cardiolipin synthase, EC 2.7.8.-
   2 Phosphatidylglycerol (dihexadecanoyl, n-C16:0) <=> cardiolipin (tetrahexadecanoyl, n-C16:0) + Glycerol  (cytosol)
   Genes: DH47_RS13740 or DH47_RS17855

23. anteisopentadecanoyl-cardiolipin synthase, EC 2.7.8.-
   2 Phosphatidylglycerol (12-methyl-tetradecanoyl, anteiso-C15) <=> cardiolipin (12-methyl-tetradecanoyl, anteiso-C15) + Glycerol  (cytosol)
   Genes: DH47_RS13740 or DH47_RS17855

24. anteisoheptadecanoyl-cardiolipin synthase, EC 2.7.8.-
   2 Phosphatidylglycerol (14-methyl-hexadecanoyl, anteiso-C17) <=> cardiolipin (14-methyl-hexadecanoyl, anteiso-C17) + Glycerol  (cytosol)
   Genes: DH47_RS13740 or DH47_RS17855

25. isotetradecanoyl-cardiolipin synthase, EC 2.7.8.-
   2 Phosphatidylglycerol (12-methyltridecanoyl, iso-C14) <=> cardiolipin (12-methyl-tridecanoyl, iso-C14) + Glycerol  (cytosol)
   Genes: DH47_RS13740 or DH47_RS17855

26. isopentadecanoyl-cardiolipin synthase, EC 2.7.8.-
   2 Phosphatidylglycerol (13-methyltetradecanoyl, iso-C15) <=> cardiolipin (13-methyl-tetradecanoyl, iso-C15) + Glycerol  (cytosol)
   Genes: DH47_RS13740 or DH47_RS17855

27. isohexadecanoyl-cardiolipin synthase, EC 2.7.8.-
   2 Phosphatidylglycerol (14-methylpentadecanoyl, iso-C16) <=> cardiolipin (14-methyl-pentadecanoyl, iso-C16) + Glycerol  (cytosol)
   Genes: DH47_RS13740 or DH47_RS17855

28. isoheptadecanoyl-cardiolipin synthase, EC 2.7.8.-
   2 Phosphatidylglycerol (15-methyl-hexadecanoyl, iso-C17) <=> cardiolipin (15-methyl-hexadecanoyl, iso-C17) + Glycerol  (cytosol)
   Genes: DH47_RS17855 or DH47_RS13740

29. Glycerol Kinase, EC 2.7.1.30
   ATP + Glycerol => ADP + Glycerol 3-phosphate + H+  (cytosol)
   Genes: DH47_RS13505

30. glycerol-3-phosphate acyltransferase (C12:0), EC 2.3.1.15
   Dodecanoyl-ACP (n-C12:0ACP) + Glycerol 3-phosphate => 1-acyl-sn-glycerol 3-phosphate(2-) + acyl carrier protein  (cytosol)
   Genes: DH47_RS13920 and DH47_RS13155

31. 1-tetradecanoyl-sn-glycerol 3-phosphate O-acyltransferase (n-C12:0), EC 2.3.1.51
   1-acyl-sn-glycerol 3-phosphate(2-) + Dodecanoyl-ACP (n-C12:0ACP) => acyl carrier protein + 1,2-didodecanoyl-sn-glycerol 3-phosphate  (cytosol)
   Genes: DH47_RS16160

32. CDP-diacylglycerol synthetase (n-C12:0), EC 2.7.7.41
   CTP + H+ + 1,2-didodecanoyl-sn-glycerol 3-phosphate => CDP-1,2-didodecanoylglycerol + Diphosphate  (cytosol)
   Genes: DH47_RS13315

33. Phosphatidylglycerol synthase (n-C12:0), EC 2.7.8.5
   CDP-1,2-didodecanoylglycerol + Glycerol 3-phosphate => CMP + H+ + Phosphatidylglycerophosphate (didodecanoyl, n-C12:0)  (cytosol)
   Genes: DH47_RS13425

34. Lysophospholipase L1 (2-acylglycerophosphotidate, n-C12:0), EC 3.1.1.5
   1-acyl-sn-glycerol 3-phosphate(2-) + H2O => laurate + Glycerol 3-phosphate + H+  (cytosol)
   Genes: DH47_RS13515 or DH47_RS16360

35. glycerol-3-phosphate acyltransferase (C14:0), EC 2.3.1.15
   Glycerol 3-phosphate + Myristoyl-ACP (n-C14:0ACP) => 1-tetradecanoyl-sn-glycerol 3-phosphate + acyl carrier protein  (cytosol)
   Genes: DH47_RS13155 and DH47_RS13920

36. 1-tetradecanoyl-sn-glycerol 3-phosphate O-acyltransferase (n-C14:0), EC 2.3.1.51
   1-tetradecanoyl-sn-glycerol 3-phosphate + Myristoyl-ACP (n-C14:0ACP) => acyl carrier protein + 1,2-ditetradecanoyl-sn-glycerol 3-phosphate  (cytosol)
   Genes: DH47_RS16160

37. Lysophospholipase L1 (2-acylglycerophosphotidate, n-C14:0), EC 3.1.1.5
   1-tetradecanoyl-sn-glycerol 3-phosphate + H2O => Glycerol 3-phosphate + H+ + tetradecanoate (n-C14:0)  (cytosol)
   Genes: DH47_RS13515 or DH47_RS16360

38. glycerol-3-phosphate acyltransferase (C14:1), EC 2.3.1.15
   Glycerol 3-phosphate + cis-tetradec-7-enoyl-[acyl-carrier protein] (n-C14:1) => 1-tetradec-7-enoyl-sn-glycerol 3-phosphate + acyl carrier protein  (cytosol)
   Genes: DH47_RS13155 and DH47_RS13920

39. 1-tetradec-7-enoyl-sn-glycerol 3-phosphate O-acyltransferase (n-C14:1), EC 2.3.1.51
   1-tetradec-7-enoyl-sn-glycerol 3-phosphate + cis-tetradec-7-enoyl-[acyl-carrier protein] (n-C14:1) => acyl carrier protein + 1,2-ditetradec-7-enoyl-sn-glycerol 3-phosphate  (cytosol)
   Genes: DH47_RS16160

40. CDP-diacylglycerol synthetase (n-C14:1), EC 2.7.7.41
   CTP + H+ + 1,2-ditetradec-7-enoyl-sn-glycerol 3-phosphate => CDP-1,2-ditetradec-7-enoylglycerol + Diphosphate  (cytosol)
   Genes: DH47_RS13315

41. Phosphatidylglycerol synthase (n-C14:1), EC 2.7.8.5
   CDP-1,2-ditetradec-7-enoylglycerol + Glycerol 3-phosphate => CMP + H+ + Phosphatidylglycerophosphate (ditetradec-7-enoyl, n-C14:1)  (cytosol)
   Genes: DH47_RS13425

42. Lysophospholipase L1 (2-acylglycerophosphotidate, n-C14:1), EC 3.1.1.5
   1-tetradec-7-enoyl-sn-glycerol 3-phosphate + H2O => Glycerol 3-phosphate + H+ + tetradecenoate (n-C14:1)  (cytosol)
   Genes: DH47_RS16360 or DH47_RS13515

43. glycerol-3-phosphate acyltransferase (C16:0), EC 2.3.1.15
   Glycerol 3-phosphate + Palmitoyl-ACP (n-C16:0ACP) => 1-hexadecanoyl-sn-glycerol 3-phosphate + acyl carrier protein  (cytosol)
   Genes: DH47_RS13155 and DH47_RS13920

44. palmitoyl-1-acylglycerol-3-phosphate O-acyltransferase, EC 2.3.1.51
   1-hexadecanoyl-sn-glycerol 3-phosphate + Palmitoyl-CoA (n-C16:0CoA) => CoA + 1,2-dihexadecanoyl-sn-glycerol 3-phosphate  (cytosol)
   Genes: DH47_RS16160

45. CDP-diacylglycerol synthetase (n-C16:0), EC 2.7.7.41
   CTP + H+ + 1,2-dihexadecanoyl-sn-glycerol 3-phosphate => CDP-1,2-dihexadecanoylglycerol + Diphosphate  (cytosol)
   Genes: DH47_RS13315

46. Phosphatidylglycerol synthase (n-C16:0), EC 2.7.8.5
   CDP-1,2-dihexadecanoylglycerol + Glycerol 3-phosphate => CMP + H+ + Phosphatidylglycerophosphate (dihexadecanoyl, n-C16:0)  (cytosol)
   Genes: DH47_RS13425

47. 1-hexadecanoyl-sn-glycerol 3-phosphate O-acyltransferase (n-C16:0), EC 2.3.1.51
   1-hexadecanoyl-sn-glycerol 3-phosphate + Palmitoyl-ACP (n-C16:0ACP) => acyl carrier protein + 1,2-dihexadecanoyl-sn-glycerol 3-phosphate  (cytosol)
   Genes: DH47_RS16160

48. Lysophospholipase L1 (2-acylglycerophosphotidate, n-C16:0), EC 3.1.1.5
   1-hexadecanoyl-sn-glycerol 3-phosphate + H2O => Glycerol 3-phosphate + H+ + Hexadecanoate (n-C16:0)  (cytosol)
   Genes: DH47_RS16360 or DH47_RS13515

49. glycerol-3-phosphate acyltransferase (C16:1), EC 2.3.1.15
   Glycerol 3-phosphate + cis-hexadec-9-enoyl-[acyl-carrier protein] (n-C16:1) => 1-hexadec-9-enoyl-sn-glycerol 3-phosphate + acyl carrier protein  (cytosol)
   Genes: DH47_RS13155 and DH47_RS13920

50. 1-hexadec-7-enoyl-sn-glycerol 3-phosphate O-acyltransferase (n-C16:1), EC 2.3.1.51
   1-hexadec-9-enoyl-sn-glycerol 3-phosphate + cis-hexadec-9-enoyl-[acyl-carrier protein] (n-C16:1) => acyl carrier protein + 1,2-dihexadec-9-enoyl-sn-glycerol 3-phosphate  (cytosol)
   Genes: DH47_RS16160

51. CDP-diacylglycerol synthetase (n-C16:1), EC 2.7.7.41
   CTP + H+ + 1,2-dihexadec-9-enoyl-sn-glycerol 3-phosphate => CDP-1,2-dihexadec-9-enoylglycerol + Diphosphate  (cytosol)
   Genes: DH47_RS13315

52. Phosphatidylglycerol synthase (n-C16:1), EC 2.7.8.5
   CDP-1,2-dihexadec-9-enoylglycerol + Glycerol 3-phosphate => CMP + H+ + Phosphatidylglycerophosphate (dihexadec-9-enoyl, n-C16:1)  (cytosol)
   Genes: DH47_RS13425

53. Lysophospholipase L1 (2-acylglycerophosphotidate, n-C16:1), EC 3.1.1.5
   1-hexadec-9-enoyl-sn-glycerol 3-phosphate + H2O => Glycerol 3-phosphate + H+ + Hexadecenoate (n-C16:1)  (cytosol)
   Genes: DH47_RS13515 or DH47_RS16360

54. glycerol-3-phosphate acyltransferase (C18:0), EC 2.3.1.15
   Glycerol 3-phosphate + Octadecanoyl-ACP (n-C18:0ACP) => 1-octadecanoyl-sn-glycerol 3-phosphate + acyl carrier protein  (cytosol)
   Genes: DH47_RS13920 and DH47_RS13155

55. 1-octadecanoyl-sn-glycerol 3-phosphate O-acyltransferase (n-C18:0), EC 2.3.1.51
   1-octadecanoyl-sn-glycerol 3-phosphate + Octadecanoyl-ACP (n-C18:0ACP) => acyl carrier protein + 1,2-dioctadecanoyl-sn-glycerol 3-phosphate  (cytosol)
   Genes: DH47_RS16160

56. Phosphatidate phosphatase (n-C18:0), EC 3.1.3.4
   H2O + 1,2-dioctadecanoyl-sn-glycerol 3-phosphate => 1,2-Diacyl-sn-glycerol (dioctadecanoyl, n-C18:0) + phosphate  (cytosol)

57. diacylglycerol kinase (n-C18:0), EC 2.7.1.107
   1,2-Diacyl-sn-glycerol (dioctadecanoyl, n-C18:0) + ATP => ADP + H+ + 1,2-dioctadecanoyl-sn-glycerol 3-phosphate  (cytosol)
   Genes: DH47_RS15400

58. Lysophospholipase L1 (2-acylglycerophosphotidate, n-C18:0), EC 3.1.1.5
   1-octadecanoyl-sn-glycerol 3-phosphate + H2O => Glycerol 3-phosphate + H+ + octadecanoate (n-C18:0)  (cytosol)
   Genes: DH47_RS16360 or DH47_RS13515

59. glycerol-3-phosphate acyltransferase (C18:1), EC 2.3.1.15
   Glycerol 3-phosphate + cis-octadec-11-enoyl-[acyl-carrier protein] (n-C18:1) => 1-octadec-11-enoyl-sn-glycerol 3-phosphate + acyl carrier protein  (cytosol)
   Genes: DH47_RS13155 and DH47_RS13920

60. 1-octadec-7-enoyl-sn-glycerol 3-phosphate O-acyltransferase (n-C18:1), EC 2.3.1.51
   1-octadec-11-enoyl-sn-glycerol 3-phosphate + cis-octadec-11-enoyl-[acyl-carrier protein] (n-C18:1) => acyl carrier protein + 1,2-dioctadec-11-enoyl-sn-glycerol 3-phosphate  (cytosol)
   Genes: DH47_RS16160

61. CDP-diacylglycerol synthetase (n-C18:1), EC 2.7.7.41
   CTP + H+ + 1,2-dioctadec-11-enoyl-sn-glycerol 3-phosphate => CDP-1,2-dioctadec-11-enoylglycerol + Diphosphate  (cytosol)
   Genes: DH47_RS13315

62. Phosphatidylglycerol synthase (n-C18:1), EC 2.7.8.5
   CDP-1,2-dioctadec-11-enoylglycerol + Glycerol 3-phosphate => CMP + H+ + Phosphatidylglycerophosphate (dioctadec-11-enoyl, n-C18:1)  (cytosol)
   Genes: DH47_RS13425

63. Lysophospholipase L1 (2-acylglycerophosphotidate, n-C18:1), EC 3.1.1.5
   1-octadec-11-enoyl-sn-glycerol 3-phosphate + H2O => Glycerol 3-phosphate + H+ + octadecenoate (n-C18:1)  (cytosol)
   Genes: DH47_RS13515 or DH47_RS16360

64. anteisopentadecanoyl-glycerol-3-phosphate O-acyltransferase, EC 2.3.1.15
   fa4coa,Anteiso-C15:0 CoA Anteisopentadecanoyl-CoA + Glycerol 3-phosphate + H+ => 1-anteisopentadecanoyl-sn-glycerol 3-phosphate (12-methyl-tetradecanoyl, anteiso-C15) + CoA  (cytosol)
   Genes: DH47_RS13155 and DH47_RS13920

65. anteisopentadecanoyl-1-acylglycerol-3-phosphate O-acyltransferase, EC 2.3.1.51
   1-anteisopentadecanoyl-sn-glycerol 3-phosphate (12-methyl-tetradecanoyl, anteiso-C15) + fa4coa,Anteiso-C15:0 CoA Anteisopentadecanoyl-CoA => CoA + H+ + 1,2-dianteisopentadecanoyl-sn-glycerol 3-phosphate (12-methyl-tetradecanoyl, anteiso-C15)  (cytosol)
   Genes: DH47_RS16160

66. anteisopentadecanoyl-phosphatidate cytidylyltransferase, EC 2.7.7.41
   CTP + H+ + 1,2-dianteisopentadecanoyl-sn-glycerol 3-phosphate (12-methyl-tetradecanoyl, anteiso-C15) => CDP-1,2-dianteisopentadecanoylglycerol (12-methyl-tetradecanoyl, anteiso-C15) + Diphosphate  (cytosol)
   Genes: DH47_RS13315

67. anteisopentadecanoyl-CDPdiacylglycerolsn-glycerol-3-phosphate 3-phosphatidyltransferase, EC 2.7.8.5
   CDP-1,2-dianteisopentadecanoylglycerol (12-methyl-tetradecanoyl, anteiso-C15) + Glycerol 3-phosphate => CMP + H+ + Phosphatidylglycerophosphate (12-methyl-tetradecanoyl, anteiso-C15)  (cytosol)
   Genes: DH47_RS13425

68. anteisoheptadecanoyl-glycerol-3-phosphate O-acyltransferase, EC 2.3.1.15
   fa12coa,Anteiso-C17:0 CoA Anteisoheptadecanoyl-CoA + Glycerol 3-phosphate => 1-anteisoheptadecanoyl-sn-glycerol 3-phosphate (14-methyl-hexadecanoyl, anteiso-C17) + CoA  (cytosol)
   Genes: DH47_RS13920 and DH47_RS13155

69. anteisoheptadecanoyl-1-acylglycerol-3-phosphate O-acyltransferase, EC 2.3.1.51
   1-anteisoheptadecanoyl-sn-glycerol 3-phosphate (14-methyl-hexadecanoyl, anteiso-C17) + fa12coa,Anteiso-C17:0 CoA Anteisoheptadecanoyl-CoA => CoA + 1,2-dianteisoheptadecanoyl-sn-glycerol 3-phosphate (14-methyl-hexadecanoyl, anteiso-C17)  (cytosol)
   Genes: DH47_RS16160

70. anteisoheptadecanoyl-phosphatidate cytidylyltransferase, EC 2.7.7.41
   CTP + H+ + 1,2-dianteisoheptadecanoyl-sn-glycerol 3-phosphate (14-methyl-hexadecanoyl, anteiso-C17) => CDP-1,2-dianteisoheptadecanoylglycerol (14-methyl-hexadecanoyl, anteiso-C17) + Diphosphate  (cytosol)
   Genes: DH47_RS13315

71. anteisoheptadecanoyl-CDPdiacylglycerolsn-glycerol-3-phosphate 3-phosphatidyltransferase, EC 2.7.8.5
   CDP-1,2-dianteisoheptadecanoylglycerol (14-methyl-hexadecanoyl, anteiso-C17) + Glycerol 3-phosphate => CMP + H+ + Phosphatidylglycerophosphate (14-methyl-hexadecanoyl, anteiso-C17)  (cytosol)
   Genes: DH47_RS13425

72. anteisoheptadecanoyl-Phosphatidylglycerophosphate phosphohydrolase, EC 3.1.3.27
   H2O + Phosphatidylglycerophosphate (14-methyl-hexadecanoyl, anteiso-C17) => Phosphatidylglycerol (14-methyl-hexadecanoyl, anteiso-C17) + phosphate  (cytosol)

73. anteisoheptadecanoyl-CDPdiacylglycerol-serine O-phosphatidyltransferase, EC 2.7.8.8
   CDP-1,2-dianteisoheptadecanoylglycerol (14-methyl-hexadecanoyl, anteiso-C17) + L-serine => CMP + H+ + Phosphatidylserine (14-methyl-hexadecanoyl, anteiso-C17)  (cytosol)

74. anteisoheptadecanoyl-phosphatidylserine decarboxylase, EC 4.1.1.65
   H+ + Phosphatidylserine (14-methyl-hexadecanoyl, anteiso-C17) => CO2 + Phosphatidylethanolamine (14-methyl-hexadecanoyl, anteiso-C17)  (cytosol)

75. anteisoheptadecanoyl-phosphatidic acid phosphatase, EC 3.1.3.4
   H2O + 1,2-dianteisoheptadecanoyl-sn-glycerol 3-phosphate (14-methyl-hexadecanoyl, anteiso-C17) => 1,2-Dianteisoheptadecanoyl-sn-glycerol + phosphate  (cytosol)

76. anteisoheptadecanoyl-UDP-glucosyltransferase (monoglucosyl)
   1,2-Dianteisoheptadecanoyl-sn-glycerol + UDPglucose <=> H+ + Monoglucosyl-1,2 dianteisoheptadecanoylglycerol + UDP  (cytosol)
   Genes: DH47_RS12120

77. anteisoheptadecanoyl-UDP-glucosyltransferase (diglucosyl)
   Monoglucosyl-1,2 dianteisoheptadecanoylglycerol + UDPglucose <=> Diglucosyl-1,2 dianteisoheptadecanoylglycerol + H+ + UDP  (cytosol)
   Genes: DH47_RS12120

78. anteisoheptadecanoyl-Diacylglycerol kinase, EC 2.7.1.107
   1,2-Dianteisoheptadecanoyl-sn-glycerol + ATP => ADP + H+ + 1,2-dianteisoheptadecanoyl-sn-glycerol 3-phosphate (14-methyl-hexadecanoyl, anteiso-C17)  (cytosol)
   Genes: DH47_RS15400

79. isotetradecanoyl-glycerol-3-phosphate O-acyltransferase, EC 2.3.1.15
   Glycerol 3-phosphate + H+ + fa1coa,Iso-C14:0 CoA Isotetradecanoyl-CoA => 1-isotetradecanoyl-sn-glycerol 3-phosphate (12-methyl-tridecanoyl, iso-C14) + CoA  (cytosol)
   Genes: DH47_RS13155 and DH47_RS13920

80. isotetradecanoyl-1-acylglycerol-3-phosphate O-acyltransferase, EC 2.3.1.51
   1-isotetradecanoyl-sn-glycerol 3-phosphate (12-methyl-tridecanoyl, iso-C14) + fa1coa,Iso-C14:0 CoA Isotetradecanoyl-CoA => CoA + H+ + 1,2-diisotetradecanoyl-sn-glycerol 3-phosphate (12-methyl-tridecanoyl, iso-C14)  (cytosol)
   Genes: DH47_RS16160

81. isotetradecanoyl-phosphatidate cytidylyltransferase, EC 2.7.7.41
   CTP + H+ + 1,2-diisotetradecanoyl-sn-glycerol 3-phosphate (12-methyl-tridecanoyl, iso-C14) => CDP-1,2-diisotetradecanoylglycerol (12-methyl-tridecanoyl, iso-C14) + Diphosphate  (cytosol)
   Genes: DH47_RS13315

82. isotetradecanoyl-CDPdiacylglycerolsn-glycerol-3-phosphate 3-phosphatidyltransferase, EC 2.7.8.5
   CDP-1,2-diisotetradecanoylglycerol (12-methyl-tridecanoyl, iso-C14) + Glycerol 3-phosphate => CMP + H+ + Phosphatidylglycerophosphate (12-methyltridecanoyl, iso-C14)  (cytosol)
   Genes: DH47_RS13425

83. isopentadecanoyl-glycerol-3-phosphate O-acyltransferase, EC 2.3.1.15
   Glycerol 3-phosphate + H+ + fa3coa,Iso-C15:0 CoA Isopentadecanoyl-CoA => 1-isopentadecanoyl-sn-glycerol 3-phosphate (13-methyl-tetradecanoyl, iso-C15) + CoA  (cytosol)
   Genes: DH47_RS13155 and DH47_RS13920

84. isopentadecanoyl-1-acylglycerol-3-phosphate O-acyltransferase, EC 2.3.1.51
   1-isopentadecanoyl-sn-glycerol 3-phosphate (13-methyl-tetradecanoyl, iso-C15) + fa3coa,Iso-C15:0 CoA Isopentadecanoyl-CoA => CoA + H+ + 1,2-diisopentadecanoyl-sn-glycerol 3-phosphate (13-methyl-tetradecanoyl, iso-C15)  (cytosol)
   Genes: DH47_RS16160

85. isopentadecanoyl-phosphatidate cytidylyltransferase, EC 2.7.7.41
   CTP + H+ + 1,2-diisopentadecanoyl-sn-glycerol 3-phosphate (13-methyl-tetradecanoyl, iso-C15) => CDP-1,2-diisopentadecanoylglycerol (13-methyl-tetradecanoyl, iso-C15) + Diphosphate  (cytosol)
   Genes: DH47_RS13315

86. isopentadecanoyl-CDPdiacylglycerolsn-glycerol-3-phosphate 3-phosphatidyltransferase, EC 2.7.8.5
   CDP-1,2-diisopentadecanoylglycerol (13-methyl-tetradecanoyl, iso-C15) + Glycerol 3-phosphate => CMP + H+ + Phosphatidylglycerophosphate (13-methyltetradecanoyl, iso-C15)  (cytosol)
   Genes: DH47_RS13425

87. isohexadecanoyl-glycerol-3-phosphate O-acyltransferase, EC 2.3.1.15
   Glycerol 3-phosphate + H+ + fa6coa,Iso-C16:0 CoA Isohexadecanoyl-CoA => 1-isohexadecanoyl-sn-glycerol 3-phosphate (14-methyl-pentadecanoyl, iso-C16) + CoA  (cytosol)
   Genes: DH47_RS13155 and DH47_RS13920

88. isohexadecanoyl-1-acylglycerol-3-phosphate O-acyltransferase, EC 2.3.1.51
   1-isohexadecanoyl-sn-glycerol 3-phosphate (14-methyl-pentadecanoyl, iso-C16) + fa6coa,Iso-C16:0 CoA Isohexadecanoyl-CoA => CoA + H+ + 1,2-diisohexadecanoyl-sn-glycerol 3-phosphate (14-methyl-pentadecanoyl, iso-C16)  (cytosol)
   Genes: DH47_RS16160

89. isohexadecanoyl-phosphatidate cytidylyltransferase, EC 2.7.7.41
   CTP + H+ + 1,2-diisohexadecanoyl-sn-glycerol 3-phosphate (14-methyl-pentadecanoyl, iso-C16) => CDP-1,2-diisohexadecanoylglycerol (14-methyl-pentadecanoyl, iso-C16) + Diphosphate  (cytosol)
   Genes: DH47_RS13315

90. isohexadecanoyl-CDPdiacylglycerolsn-glycerol-3-phosphate 3-phosphatidyltransferase, EC 2.7.8.5
   CDP-1,2-diisohexadecanoylglycerol (14-methyl-pentadecanoyl, iso-C16) + Glycerol 3-phosphate => CMP + H+ + Phosphatidylglycerophosphate (14-methylpentadecanoyl, iso-C16)  (cytosol)
   Genes: DH47_RS13425

91. isoheptadecanoyl-glycerol-3-phosphate O-acyltransferase, EC 2.3.1.15
   Glycerol 3-phosphate + fa11coa, Iso-C17:0 CoA Isoheptadecanoyl-CoA => 1-isoheptadecanoyl-sn-glycerol 3-phosphate (15-methyl-hexadecanoyl, iso-C17) + CoA  (cytosol)
   Genes: DH47_RS13920 and DH47_RS13155

92. isoheptadecanoyl-1-acylglycerol-3-phosphate O-acyltransferase, EC 2.3.1.51
   1-isoheptadecanoyl-sn-glycerol 3-phosphate (15-methyl-hexadecanoyl, iso-C17) + fa11coa, Iso-C17:0 CoA Isoheptadecanoyl-CoA => CoA + 1,2-diisoheptadecanoyl-sn-glycerol 3-phosphate (15-methyl-hexadecanoyl, iso-C17)  (cytosol)
   Genes: DH47_RS16160

93. isoheptadecanoyl-phosphatidate cytidylyltransferase, EC 2.7.7.41
   CTP + H+ + 1,2-diisoheptadecanoyl-sn-glycerol 3-phosphate (15-methyl-hexadecanoyl, iso-C17) => CDP-1,2-diisoheptadecanoylglycerol (15-methyl-hexadecanoyl, iso-C17) + Diphosphate  (cytosol)
   Genes: DH47_RS13315

94. isoheptadecanoyl-CDPdiacylglycerolsn-glycerol-3-phosphate 3-phosphatidyltransferase, EC 2.7.8.5
   CDP-1,2-diisoheptadecanoylglycerol (15-methyl-hexadecanoyl, iso-C17) + Glycerol 3-phosphate => CMP + H+ + Phosphatidylglycerophosphate (15-methyl-hexadecanoyl, iso-C17)  (cytosol)
   Genes: DH47_RS13425

95. isoheptadecanoyl-Phosphatidylglycerophosphate phosphohydrolase, EC 3.1.3.27
   H2O + Phosphatidylglycerophosphate (15-methyl-hexadecanoyl, iso-C17) => Phosphatidylglycerol (15-methyl-hexadecanoyl, iso-C17) + phosphate  (cytosol)

96. isoheptadecanoyl-CDPdiacylglycerol-serine O-phosphatidyltransferase, EC 2.7.8.8
   CDP-1,2-diisoheptadecanoylglycerol (15-methyl-hexadecanoyl, iso-C17) + L-serine => CMP + H+ + Phosphatidylserine (15-methyl-hexadecanoyl, iso-C17)  (cytosol)

97. isoheptadecanoyl-phosphatidylserine decarboxylase, EC 4.1.1.65
   H+ + Phosphatidylserine (15-methyl-hexadecanoyl, iso-C17) => CO2 + Phosphatidylethanolamine (15-methyl-hexadecanoyl, iso-C17)  (cytosol)

98. isoheptadecanoyl-phosphatidic acid phosphatase, EC 3.1.3.4
   H2O + 1,2-diisoheptadecanoyl-sn-glycerol 3-phosphate (15-methyl-hexadecanoyl, iso-C17) => 1,2-Diisoheptadecanoyl-sn-glycerol + phosphate  (cytosol)

99. isoheptadecanoyl-Diacylglycerol kinase, EC 2.7.1.107
   1,2-Diisoheptadecanoyl-sn-glycerol + ATP => ADP + H+ + 1,2-diisoheptadecanoyl-sn-glycerol 3-phosphate (15-methyl-hexadecanoyl, iso-C17)  (cytosol)
   Genes: DH47_RS15400

100. glycerol-3-phosphate cytidylyltransferase, EC 2.7.7.39
   CTP + Glycerol 3-phosphate + H+ => CDPglycerol + Diphosphate  (cytosol)
   Genes: DH47_RS10565

101. Glycerol-3-Phosphate Dehydrogenase (NAD), EC 1.1.1.94
   Glycerol 3-phosphate + NAD+ <=> Dihydroxyacetone phosphate + H+ + NADH  (cytosol)
   Genes: DH47_RS14485

102. Alkaline Phosphatase, EC 3.1.3.1
   Dihydroxyacetone phosphate + H2O => glycerone + phosphate  (cytosol)
   Genes: DH47_RS06715

103. glycerol-3-phosphate dehydrogenase (NADP), EC 1.1.1.94
   Glycerol 3-phosphate + NADP+ => Dihydroxyacetone phosphate + H+ + NADPH  (cytosol)
   Genes: DH47_RS14485

104. glycerol-3-phosphate dehydrogenase (ubiquinone-8), EC 1.1.99.5
   Glycerol 3-phosphate + Ubiquinone-8 => Dihydroxyacetone phosphate + Ubiquinol-8  (cytosol)
   Genes: DH47_RS13510

105. glycerol-3-phosphate dehydrogenase (menaquinone-8), EC 1.1.99.5
   Glycerol 3-phosphate + Menaquinone 8 => Dihydroxyacetone phosphate + Menaquinol 8  (cytosol)
   Genes: DH47_RS13510

106. glycerol-3-phosphate dehydrogenase (demethylmenaquinone-8), EC 1.1.99.5
   2-Demethylmenaquinone 8 + Glycerol 3-phosphate => 2-Demethylmenaquinol 8 + Dihydroxyacetone phosphate  (cytosol)
   Genes: DH47_RS13510

107. glycerol 3 phosphate dehydrogenase FAD irreversible
   FAD + Glycerol 3-phosphate => Dihydroxyacetone phosphate + FADH2  (cytosol)
   Genes: DH47_RS13510

108. Phosphatidylserine syntase (n-C18:0), EC 2.7.8.8
   CDP-1,2-dioctadecanoylglycerol + L-serine => CMP + H+ + phosphatidylserine (dioctadecanoyl, n-C18:0)  (cytosol)

109. Phosphatidylserine decarboxylase (n-C18:0), EC 4.1.1.65
   H+ + phosphatidylserine (dioctadecanoyl, n-C18:0) => CO2 + phosphatidylethanolamine (dioctadecanoyl, n-C18:0)  (cytosol)

110. anteisopentadecanoyl-UDP-glucosyltransferase (monoglucosyl)
   1,2-Dianteisopentadecanoyl-sn-glycerol + UDPglucose <=> H+ + Monoglucosyl-1,2 dianteisopentadecanoylglycerol + UDP  (cytosol)
   Genes: DH47_RS12120

111. anteisopentadecanoyl-UDP-glucosyltransferase (diglucosyl)
   Monoglucosyl-1,2 dianteisopentadecanoylglycerol + UDPglucose <=> Diglucosyl-1,2 dianteisopentadecanoylglycerol + H+ + UDP  (cytosol)
   Genes: DH47_RS12120

112. 6-carboxyhexanoate-CoA ligase, EC 6.2.1.14
   ATP + CoA + Pimelate => AMP + Pimeloyl-CoA + Diphosphate  (cytosol)

113. diacylglycerol kinase (n-C12:0), EC 2.7.1.107
   1,2-Diacyl-sn-glycerol (didodecanoyl, n-C12:0) + ATP => ADP + H+ + 1,2-didodecanoyl-sn-glycerol 3-phosphate  (cytosol)
   Genes: DH47_RS15400

114. diacylglycerol kinase (n-C14:0), EC 2.7.1.107
   1,2-Diacyl-sn-glycerol (ditetradecanoyl, n-C14:0) + ATP => ADP + H+ + 1,2-ditetradecanoyl-sn-glycerol 3-phosphate  (cytosol)
   Genes: DH47_RS15400

115. diacylglycerol kinase (n-C14:1), EC 2.7.1.107
   1,2-Diacyl-sn-glycerol (ditetradec-7-enoyl, n-C14:1) + ATP => ADP + H+ + 1,2-ditetradec-7-enoyl-sn-glycerol 3-phosphate  (cytosol)
   Genes: DH47_RS15400

116. diacylglycerol kinase (n-C16:0), EC 2.7.1.107
   1,2-Diacyl-sn-glycerol (dihexadecanoyl, n-C16:0) + ATP => ADP + H+ + 1,2-dihexadecanoyl-sn-glycerol 3-phosphate  (cytosol)
   Genes: DH47_RS15400

117. diacylglycerol kinase (n-C16:1), EC 2.7.1.107
   1,2-Diacyl-sn-glycerol (dihexadec-9-enoyl, n-C16:1) + ATP => ADP + H+ + 1,2-dihexadec-9-enoyl-sn-glycerol 3-phosphate  (cytosol)
   Genes: DH47_RS15400

118. diacylglycerol kinase (n-C18:1), EC 2.7.1.107
   1,2-Diacyl-sn-glycerol (dioctadec-11-enoyl, n-C18:1) + ATP => ADP + H+ + 1,2-dioctadec-11-enoyl-sn-glycerol 3-phosphate  (cytosol)
   Genes: DH47_RS15400

119. Glycerophosphodiester Phosphodiesterase (Glycerophosphocholine), EC 3.1.4.2, 3.1.4.46
   sn-Glycero-3-phosphocholine + H2O => Choline + Glycerol 3-phosphate + H+  (cytosol)
   Genes: (DH47_RS07325 or DH47_RS16130 or DH47_RS12630) or (DH47_RS08175 or DH47_RS11820)

120. anteisopentadecanoyl-Diacylglycerol kinase, EC 2.7.1.107
   1,2-Dianteisopentadecanoyl-sn-glycerol + ATP => ADP + H+ + 1,2-dianteisopentadecanoyl-sn-glycerol 3-phosphate (12-methyl-tetradecanoyl, anteiso-C15)  (cytosol)
   Genes: DH47_RS15400

121. isohexadecanoyl-Diacylglycerol kinase, EC 2.7.1.107
   1,2-Diisohexadecanoyl-sn-glycerol + ATP => ADP + H+ + 1,2-diisohexadecanoyl-sn-glycerol 3-phosphate (14-methyl-pentadecanoyl, iso-C16)  (cytosol)
   Genes: DH47_RS15400

122. isopentadecanoyl-Diacylglycerol kinase, EC 2.7.1.107
   1,2-Diisopentadecanoyl-sn-glycerol + ATP => ADP + H+ + 1,2-diisopentadecanoyl-sn-glycerol 3-phosphate (13-methyl-tetradecanoyl, iso-C15)  (cytosol)
   Genes: DH47_RS15400

123. isotetradecanoyl-Diacylglycerol kinase, EC 2.7.1.107
   1,2-Diisotetradecanoyl-sn-glycerol + ATP => ADP + H+ + 1,2-diisotetradecanoyl-sn-glycerol 3-phosphate (12-methyl-tridecanoyl, iso-C14)  (cytosol)
   Genes: DH47_RS15400

124. Lysophospholipase L1 (2-acylglycerophosphoethanolamine, n-C12:0), EC 3.1.1.5
   1-Acyl-sn-glycero-3-phosphoethanolamine (n-C12:0) + H2O => laurate + sn-Glycero-3-phosphoethanolamine + H+  (cytosol)
   Genes: DH47_RS16360 or DH47_RS13515

125. Glycerophosphodiester phosphodiesterase (Glycerophosphoethanolamine), EC 3.1.4.46
   sn-Glycero-3-phosphoethanolamine + H2O => Ethanolamine + Glycerol 3-phosphate + H+  (cytosol)
   Genes: (DH47_RS12630 or DH47_RS16130 or DH47_RS07325) or (DH47_RS11820 or DH47_RS08175)

126. Lysophospholipase L1 (2-acylglycerophosphoethanolamine, n-C14:0), EC 3.1.1.5
   1-Acyl-sn-glycero-3-phosphoethanolamine (n-C14:0) + H2O => sn-Glycero-3-phosphoethanolamine + H+ + tetradecanoate (n-C14:0)  (cytosol)
   Genes: DH47_RS16360 or DH47_RS13515

127. Lysophospholipase L1 (2-acylglycerophosphoethanolamine, n-C14:1), EC 3.1.1.5
   1-Acyl-sn-glycero-3-phosphoethanolamine (n-C14:1) + H2O => sn-Glycero-3-phosphoethanolamine + H+ + tetradecenoate (n-C14:1)  (cytosol)
   Genes: DH47_RS16360 or DH47_RS13515

128. Lysophospholipase L1 (2-acylglycerophosphoethanolamine, n-C16:0), EC 3.1.1.5
   1-Acyl-sn-glycero-3-phosphoethanolamine (n-C16:0) + H2O => sn-Glycero-3-phosphoethanolamine + H+ + Hexadecanoate (n-C16:0)  (cytosol)
   Genes: DH47_RS13515 or DH47_RS16360

129. Lysophospholipase L1 (2-acylglycerophosphoethanolamine, n-C16:1), EC 3.1.1.5
   1-Acyl-sn-glycero-3-phosphoethanolamine (n-C16:1) + H2O => sn-Glycero-3-phosphoethanolamine + H+ + Hexadecenoate (n-C16:1)  (cytosol)
   Genes: DH47_RS13515 or DH47_RS16360

130. Lysophospholipase L1 (2-acylglycerophosphoethanolamine, n-C18:0), EC 3.1.1.5
   1-Acyl-sn-glycero-3-phosphoethanolamine (n-C18:0) + H2O => sn-Glycero-3-phosphoethanolamine + H+ + octadecanoate (n-C18:0)  (cytosol)
   Genes: DH47_RS16360 or DH47_RS13515

131. Lysophospholipase L1 (2-acylglycerophosphoethanolamine, n-C18:1), EC 3.1.1.5
   1-Acyl-sn-glycero-3-phosphoethanolamine (n-C18:1) + H2O => sn-Glycero-3-phosphoethanolamine + H+ + octadecenoate (n-C18:1)  (cytosol)
   Genes: DH47_RS16360 or DH47_RS13515

132. Lysophospholipase L1 (2-acylglycerophosphoglycerol, n-C12:0), EC 3.1.1.5
   1-Acyl-sn-glycero-3-phosphoglycerol (n-C12:0) + H2O => laurate + Glycerophosphoglycerol + H+  (cytosol)
   Genes: DH47_RS16360 or DH47_RS13515

133. Glycerophosphodiester phosphodiesterase (Glycerophosphoglycerol), EC 3.1.4.46
   Glycerophosphoglycerol + H2O => Glycerol 3-phosphate + Glycerol + H+  (cytosol)
   Genes: (DH47_RS07325 or DH47_RS16130 or DH47_RS12630) or (DH47_RS11820 or DH47_RS08175)

134. Lysophospholipase L1 (2-acylglycerophosphoglycerol, n-C14:0), EC 3.1.1.5
   1-Acyl-sn-glycero-3-phosphoglycerol (n-C14:0) + H2O => Glycerophosphoglycerol + H+ + tetradecanoate (n-C14:0)  (cytosol)
   Genes: DH47_RS13515 or DH47_RS16360

135. Lysophospholipase L1 (2-acylglycerophosphoglycerol, n-C14:1), EC 3.1.1.5
   1-Acyl-sn-glycero-3-phosphoglycerol (n-C14:1) + H2O => Glycerophosphoglycerol + H+ + tetradecenoate (n-C14:1)  (cytosol)
   Genes: DH47_RS16360 or DH47_RS13515

136. Lysophospholipase L1 (2-acylglycerophosphoglycerol, n-C16:0), EC 3.1.1.5
   1-Acyl-sn-glycero-3-phosphoglycerol (n-C16:0) + H2O => Glycerophosphoglycerol + H+ + Hexadecanoate (n-C16:0)  (cytosol)
   Genes: DH47_RS16360 or DH47_RS13515

137. Lysophospholipase L1 (2-acylglycerophosphoglycerol, n-C16:1), EC 3.1.1.5
   1-Acyl-sn-glycero-3-phosphoglycerol (n-C16:1) + H2O => Glycerophosphoglycerol + H+ + Hexadecenoate (n-C16:1)  (cytosol)
   Genes: DH47_RS16360 or DH47_RS13515

138. Lysophospholipase L1 (2-acylglycerophosphoglycerol, n-C18:0), EC 3.1.1.5
   1-Acyl-sn-glycero-3-phosphoglycerol (n-C18:0) + H2O => Glycerophosphoglycerol + H+ + octadecanoate (n-C18:0)  (cytosol)
   Genes: DH47_RS16360 or DH47_RS13515

139. Lysophospholipase L1 (2-acylglycerophosphoglycerol, n-C18:1), EC 3.1.1.5
   1-Acyl-sn-glycero-3-phosphoglycerol (n-C18:1) + H2O => Glycerophosphoglycerol + H+ + octadecenoate (n-C18:1)  (cytosol)
   Genes: DH47_RS13515 or DH47_RS16360

140. Lysophospholipase L2 (2-acylglycerophosphotidate, n-C12:0), EC 3.1.1.5
   2-dodecanoyl-sn-glycerol 3-phosphate + H2O => laurate + Glycerol 3-phosphate + 2 H+  (cytosol)
   Genes: DH47_RS16360 or DH47_RS13515

141. Lysophospholipase L2 (2-acylglycerophosphotidate, n-C14:0), EC 3.1.1.5
   2-tetradecanoyl-sn-glycerol 3-phosphate + H2O => Glycerol 3-phosphate + 2 H+ + tetradecanoate (n-C14:0)  (cytosol)
   Genes: DH47_RS16360 or DH47_RS13515

142. Lysophospholipase L2 (2-acylglycerophosphotidate, n-C14:1), EC 3.1.1.5
   2-tetradec-7-enoyl-sn-glycerol 3-phosphate + H2O => Glycerol 3-phosphate + 2 H+ + tetradecenoate (n-C14:1)  (cytosol)
   Genes: DH47_RS16360 or DH47_RS13515

143. Lysophospholipase L2 (2-acylglycerophosphotidate, n-C16:0), EC 3.1.1.5
   2-hexadecanoyl-sn-glycerol 3-phosphate + H2O => Glycerol 3-phosphate + 2 H+ + Hexadecanoate (n-C16:0)  (cytosol)
   Genes: DH47_RS16360 or DH47_RS13515

144. Lysophospholipase L2 (2-acylglycerophosphotidate, n-C16:1), EC 3.1.1.5
   2-hexadec-9-enoyl-sn-glycerol 3-phosphate + H2O => Glycerol 3-phosphate + 2 H+ + Hexadecenoate (n-C16:1)  (cytosol)
   Genes: DH47_RS16360 or DH47_RS13515

145. Lysophospholipase L2 (2-acylglycerophosphotidate, n-C18:0), EC 3.1.1.5
   2-octadecanoyl-sn-glycerol 3-phosphate + H2O => Glycerol 3-phosphate + 2 H+ + octadecanoate (n-C18:0)  (cytosol)
   Genes: DH47_RS16360 or DH47_RS13515

146. Lysophospholipase L2 (2-acylglycerophosphotidate, n-C18:1), EC 3.1.1.5
   2-octadec-11-enoyl-sn-glycerol 3-phosphate + H2O => Glycerol 3-phosphate + 2 H+ + octadecenoate (n-C18:1)  (cytosol)
   Genes: DH47_RS13515 or DH47_RS16360

147. Lysophospholipase L2 (2-acylglycerophosphoethanolamine, n-C12:0), EC 3.1.1.5
   2-Acyl-sn-glycero-3-phosphoethanolamine (n-C12:0) + H2O => laurate + sn-Glycero-3-phosphoethanolamine + H+  (cytosol)
   Genes: DH47_RS16360 or DH47_RS13515

148. Lysophospholipase L2 (2-acylglycerophosphoethanolamine, n-C14:0), EC 3.1.1.5
   2-Acyl-sn-glycero-3-phosphoethanolamine (n-C14:0) + H2O => sn-Glycero-3-phosphoethanolamine + H+ + tetradecanoate (n-C14:0)  (cytosol)
   Genes: DH47_RS16360 or DH47_RS13515

149. Lysophospholipase L2 (2-acylglycerophosphoethanolamine, n-C14:1), EC 3.1.1.5
   2-Acyl-sn-glycero-3-phosphoethanolamine (n-C14:1) + H2O => sn-Glycero-3-phosphoethanolamine + H+ + tetradecenoate (n-C14:1)  (cytosol)
   Genes: DH47_RS13515 or DH47_RS16360

150. Lysophospholipase L2 (2-acylglycerophosphoethanolamine, n-C16:0), EC 3.1.1.5
   2-Acyl-sn-glycero-3-phosphoethanolamine (n-C16:0) + H2O => sn-Glycero-3-phosphoethanolamine + H+ + Hexadecanoate (n-C16:0)  (cytosol)
   Genes: DH47_RS16360 or DH47_RS13515

151. Lysophospholipase L2 (2-acylglycerophosphoethanolamine, n-C16:1), EC 3.1.1.5
   2-Acyl-sn-glycero-3-phosphoethanolamine (n-C16:1) + H2O => sn-Glycero-3-phosphoethanolamine + H+ + Hexadecenoate (n-C16:1)  (cytosol)
   Genes: DH47_RS13515 or DH47_RS16360

152. Lysophospholipase L2 (2-acylglycerophosphoethanolamine, n-C18:0), EC 3.1.1.5
   2-Acyl-sn-glycero-3-phosphoethanolamine (n-C18:0) + H2O => sn-Glycero-3-phosphoethanolamine + H+ + octadecanoate (n-C18:0)  (cytosol)
   Genes: DH47_RS16360 or DH47_RS13515

153. Lysophospholipase L2 (2-acylglycerophosphoethanolamine, n-C18:1), EC 3.1.1.5
   2-Acyl-sn-glycero-3-phosphoethanolamine (n-C18:1) + H2O => sn-Glycero-3-phosphoethanolamine + H+ + octadecenoate (n-C18:1)  (cytosol)
   Genes: DH47_RS16360 or DH47_RS13515

154. Lysophospholipase L2 (2-acylglycerophosphoglycerol, n-C12:0), EC 3.1.1.5
   2-Acyl-sn-glycero-3-phosphoglycerol (n-C12:0) + H2O => laurate + Glycerophosphoglycerol + H+  (cytosol)
   Genes: DH47_RS13515 or DH47_RS16360

155. Lysophospholipase L2 (2-acylglycerophosphoglycerol, n-C14:0), EC 3.1.1.5
   2-Acyl-sn-glycero-3-phosphoglycerol (n-C14:0) + H2O => Glycerophosphoglycerol + H+ + tetradecanoate (n-C14:0)  (cytosol)
   Genes: DH47_RS13515 or DH47_RS16360

156. Lysophospholipase L2 (2-acylglycerophosphoglycerol, n-C14:1), EC 3.1.1.5
   2-Acyl-sn-glycero-3-phosphoglycerol (n-C14:1) + H2O => Glycerophosphoglycerol + H+ + tetradecenoate (n-C14:1)  (cytosol)
   Genes: DH47_RS13515 or DH47_RS16360

157. Lysophospholipase L2 (2-acylglycerophosphoglycerol, n-C16:0), EC 3.1.1.5
   2-Acyl-sn-glycero-3-phosphoglycerol (n-C16:0) + H2O => Glycerophosphoglycerol + H+ + Hexadecanoate (n-C16:0)  (cytosol)
   Genes: DH47_RS13515 or DH47_RS16360

158. Lysophospholipase L2 (2-acylglycerophosphoglycerol, n-C16:1), EC 3.1.1.5
   2-Acyl-sn-glycero-3-phosphoglycerol (n-C16:1) + H2O => Glycerophosphoglycerol + H+ + Hexadecenoate (n-C16:1)  (cytosol)
   Genes: DH47_RS16360 or DH47_RS13515

159. Lysophospholipase L2 (2-acylglycerophosphoglycerol, n-C18:0), EC 3.1.1.5
   2-Acyl-sn-glycero-3-phosphoglycerol (n-C18:0) + H2O => Glycerophosphoglycerol + H+ + octadecanoate (n-C18:0)  (cytosol)
   Genes: DH47_RS13515 or DH47_RS16360

160. Lysophospholipase L2 (2-acylglycerophosphoglycerol, n-C18:1), EC 3.1.1.5
   2-Acyl-sn-glycero-3-phosphoglycerol (n-C18:1) + H2O => Glycerophosphoglycerol + H+ + octadecenoate (n-C18:1)  (cytosol)
   Genes: DH47_RS16360 or DH47_RS13515

Genes: DH47_RS13160, DH47_RS16160, DH47_RS12120, DH47_RS06715, DH47_RS13740, DH47_RS17855, DH47_RS15400, DH47_RS13315, DH47_RS13920, DH47_RS13155, DH47_RS10565, DH47_RS14485, DH47_RS13510, DH47_RS13505, DH47_RS07325, DH47_RS16130, DH47_RS12630, DH47_RS08175, DH47_RS11820, DH47_RS13515, DH47_RS16360, DH47_RS13425

Subsystem: Glycerophospholipid metabolism